AGORA2 Escherichia coli 180600: Terpenoid backbone biosynthesis
Organism: Escherichia coli 180600
20 reactions and 16 genes.

reaction | equation | compartment | EC | gene rule | PMID
DXPS: 1-deoxy-D-xylulose 5-phosphate synthase | Glyceraldehyde 3-phosphate + H+ + Pyruvate => CO2 + 1-deoxy-D-xylulose 5-phosphate | cytosol | 4.1.3.37 | 1116105.3.752.peg | -
DXPRIr: 1-deoxy-D-xylulose reductoisomerase, reversible | 1-deoxy-D-xylulose 5-phosphate + H+ + NADPH <=> 2-C-methyl-D-erythritol 4-phosphate + NADP+ | cytosol | 1.1.1.267 | EC180600_RS02730 or WP_000811917.1 | -
MEPCT: 2-C-methyl-D-erythritol 4-phosphate cytidylyltransferase | 2-C-methyl-D-erythritol 4-phosphate + CTP + H+ => 4-(cytidine 5-diphospho)-2-C-methyl-D-erythritol + Diphosphate | cytosol | 2.7.7.60 | EC180600_RS16740 or WP_000246138.1 | -
CDPMEK: 4-(cytidine 5-diphospho)-2-C-methyl-D-erythritol kinase | 4-(cytidine 5-diphospho)-2-C-methyl-D-erythritol + ATP => 2-phospho-4-(cytidine 5-diphospho)-2-C-methyl-D-erythritol + ADP + H+ | cytosol | 2.7.1.148 | EC180600_RS08310 | -
MECDPS: 2-C-methyl-D-erythritol 2,4-cyclodiphosphate synthase | 2-phospho-4-(cytidine 5-diphospho)-2-C-methyl-D-erythritol => 2-C-methyl-D-erythritol 2,4-cyclodiphosphate + CMP | cytosol | 4.6.1.12 | WP_001643925.1 or EC180600_RS16735 | -
MECDPDH2: 2C-methyl-D-erythritol 2,4 cyclodiphosphate dehydratase | 2-C-methyl-D-erythritol 2,4-cyclodiphosphate + NADH => 1-hydroxy-2-methyl-2-(E)-butenyl 4-diphosphate + H2O + NAD+ | cytosol | 1.17.7.1 | EC180600_RS15070 | -
DMPPS: 1-hydroxy-2-methyl-2-(E)-butenyl 4-diphosphate reductase (dmpp) | 1-hydroxy-2-methyl-2-(E)-butenyl 4-diphosphate + H+ + NADH => Dimethylallyl diphosphate + H2O + NAD+ | cytosol | 1.17.1.2 | EC180600_RS01970 or WP_001166395.1 | -
DMADPMAT: Dimethylallyl-diphosphate:aspulvinone-E dimethylallyltransferase | Aspulvinone E + 2 Dimethylallyl diphosphate <=> Aspulvinone H + 2 Diphosphate | cytosol | - | EC180600_RS23635 | -
DMPPS2r: 4-hydroxy-3-methylbut-2-enyl diphosphate reductase (NADP), reversible | 1-hydroxy-2-methyl-2-(E)-butenyl 4-diphosphate + H+ + NADPH <=> Dimethylallyl diphosphate + H2O + NADP+ | cytosol | 1.17.1.2 | EC180600_RS01970 or WP_001166395.1 | -
LCNGDMAT: dimethylallyl-diphosphate:leachianone-G 2-dimethylallyltransferase | Dimethylallyl diphosphate + Leachianone G <=> Diphosphate + Sophoraflavanone G | cytosol | - | EC180600_RS24305 | -
NGNDMAT: dimethylallyl-diphosphate:naringenin 8-dimethylallyltransferase | Dimethylallyl diphosphate + Naringenin <=> Flavaprenin + Diphosphate | cytosol | - | EC180600_RS22975 | -
IPDPS: 1-hydroxy-2-methyl-2-(E)-butenyl 4-diphosphate reductase (ipdp) | 1-hydroxy-2-methyl-2-(E)-butenyl 4-diphosphate + H+ + NADH => H2O + Isopentenyl diphosphate + NAD+ | cytosol | 1.17.1.2 | WP_001166395.1 or EC180600_RS01970 | -
GGTT: geranylgeranyltranstransferase | 2-trans,6-trans,10-trans-geranylgeranyl diphosphate(3-) + Isopentenyl diphosphate => all-trans-Pentaprenyl diphosphate + Diphosphate | cytosol | 2.5.1.81 | EC180600_RS19290 | -
PPTT: trans-pentaprenyltranstransferase | Isopentenyl diphosphate + all-trans-Pentaprenyl diphosphate => all-trans-Hexaprenyl diphosphate + Diphosphate | cytosol | 2.5.1.90 | EC180600_RS19290 | -
HEXTT: trans-hexaprenyltranstransferase | all-trans-Hexaprenyl diphosphate + Isopentenyl diphosphate => all-trans-Heptaprenyl diphosphate + Diphosphate | cytosol | 2.5.1.30 | EC180600_RS19290 | -
HETT: all-trans-Heptaprenyltransferase | all-trans-Heptaprenyl diphosphate + Isopentenyl diphosphate => all-trans-Octaprenyl diphosphate + Diphosphate | cytosol | 2.5.1.90 | EC180600_RS19290 | -
PREN: prenyl transferase | Farnesyl diphosphate + 4 Isopentenyl diphosphate => all-trans-Heptaprenyl diphosphate + 4 Diphosphate | cytosol | 2.5.1.30 | - | -
IPDPS2: isopentenyl-diphosphateNAD(P)+ oxidoreductase | 1-hydroxy-2-methyl-2-(E)-butenyl 4-diphosphate + H+ + NADPH => H2O + Isopentenyl diphosphate + NADP+ | cytosol | 1.17.1.2 | WP_001166395.1 or EC180600_RS01970 | -
PCYSOR: S-prenyl-L-cysteine:oxygen oxidoreductase | H2O + O2 + Prenyl-L-cysteine => L-cysteine + Hydrogen peroxide + Prenal | cytosol | - | WP_001295196.1 | -
SDPNPT: solanesyl-diphosphate:4-hydroxybenzoate nonaprenyltransferase | 4-hydroxybenzoate + all-trans-Nonaprenyl diphosphate; solanesyl diphosphate <=> Nonaprenyl-4-hydroxybenzoate + Diphosphate | cytosol | - | EC180600_RS23635 | -